AGORA2 Salmonella enterica subsp enterica serovar Typhi str BL196: Beta-alanine metabolism
Organism: Salmonella enterica subsp enterica serovar Typhi str BL196
8 reactions and 17 genes.

reaction | equation | compartment | EC | gene rule | PMID
ABUTD: Aminobutyraldehyde Dehydrogenase | 4-Aminobutanal + H2O + NAD+ → 4-Aminobutanoate + 2 H+ + NADH | cytosol | 1.2.1.-, 1.2.1.19, 1.2.1.3 | (WP_000153505.1 or WP_001075647.1 or WP_001097666.1 or WP_000183998.1 or STBL196_RS0111505) or STBL196_RS0118590 or (WP_000799940.1 or WP_001289141.1 or STBL196_RS0105085) | -
ABUTR: 4-Aminobutyraldehyde:nad[c]+ oxidoreductase | 4-Aminobutanal + H2O + NADP+ ⇌ 4-Aminobutanoate + 2 H+ + NADPH | cytosol | 1.2.1.3 | WP_000183998.1 or WP_001097666.1 or STBL196_RS0111505 or WP_001075647.1 or WP_000153505.1 | -
ASP1DC: Aspartate 1-Decarboxylase | L-aspartate + H+ → beta-alanine + CO2 | cytosol | 4.1.1.11, 4.1.1.15 | 1156917.3.3791.peg | -
BAMHH: beta-Alanyl-N(pai)-methyl-L-histidine hydrolase | Anserine + H2O ⇌ 3-Methylhistidine + beta-alanine | cytosol | - | WP_000444529.1 | -
CEBALAOR: N-(D-1-carboxyethyl)-beta-alanine:NAD+ oxidoreductase(beta-alanine-forming) | beta-Alanopine + H2O + NAD+ ⇌ beta-alanine + H+ + NADH + Pyruvate | cytosol | - | WP_000624378.1 or STBL196_RS0117175 | -
NABALAAH: N-Acetyl-beta-alanine amidohydrolase | H2O + N-Acetyl-beta-alanine ⇌ Acetate + beta-alanine | cytosol | - | STBL196_RS0124170 or WP_000271187.1 | -
BACOAAL: beta-Alanyl-CoA cmmonia-lyase | beta-Alanyl-CoA ⇌ H+ + Ammonium + acryloyl-CoA(4-) | cytosol | - | STBL196_RS0109375 or WP_001230038.1 | -
BAMPPALDOX: Beta-Aminopropion Aldehyde:NAD+ Oxidoreductase | beta-Aminopropion aldehyde + H2O + NAD+ → beta-alanine + 2 H+ + NADH | cytosol | - | WP_000183998.1 or WP_001097666.1 or STBL196_RS0111505 or WP_000153505.1 or WP_001075647.1 | -